Pathway: Lysine biosynthesis - Prochlorococcus marinus MIT 9313
KEGG pathway pmt00300
Organism: Prochlorococcus marinus MIT 9313 (Prokaryotes > Bacteria > Cyanobacteriota > Prochlorococcus)
Genes are placed on KEGG's reference pathway by orthology. The organism may not use every step.
Class: Metabolism > Amino acid metabolism

Lysine biosynthesis, DAP aminotransferase pathway, aspartate => lysine (module M00527, complete in this genome)
(1) L-Aspartate => 4-Phospho-L-aspartate. ATP + L-Aspartate <=> ADP + 4-Phospho-L-aspartate (R00480, EC 2.7.2.4). Catalysed by aspartate kinase: PMT_0073.
(2) 4-Phospho-L-aspartate => L-Aspartate 4-semialdehyde. L-Aspartate 4-semialdehyde + Orthophosphate + NADP+ <=> 4-Phospho-L-aspartate + NADPH + H+ (R02291, EC 1.2.1.11). Catalysed by aspartate-semialdehyde dehydrogenase: PMT_0064.
(3) L-Aspartate 4-semialdehyde => (2S,4S)-4-Hydroxy-2,3,4,5-tetrahydrodipicolinate. L-Aspartate 4-semialdehyde + Pyruvate <=> (2S,4S)-4-Hydroxy-2,3,4,5-tetrahydrodipicolinate + H2O (R10147, EC 4.3.3.7). Catalysed by 4-hydroxy-tetrahydrodipicolinate synthase: PMT_0065.
(4) (2S,4S)-4-Hydroxy-2,3,4,5-tetrahydrodipicolinate => 2,3,4,5-Tetrahydrodipicolinate. 2,3,4,5-Tetrahydrodipicolinate + NAD+ + H2O <=> (2S,4S)-4-Hydroxy-2,3,4,5-tetrahydrodipicolinate + NADH + H+ (R04198, EC 1.17.1.8). Catalysed by 4-hydroxy-tetrahydrodipicolinate reductase: PMT_0814. Alternatively: 2,3,4,5-Tetrahydrodipicolinate + NADP+ + H2O <=> (2S,4S)-4-Hydroxy-2,3,4,5-tetrahydrodipicolinate + NADPH + H+ (R04199, EC 1.17.1.8). Catalysed by 4-hydroxy-tetrahydrodipicolinate reductase: PMT_0814.
(5) 2,3,4,5-Tetrahydrodipicolinate <=> LL-2,6-Diaminoheptanedioate. LL-2,6-Diaminoheptanedioate + 2-Oxoglutarate <=> 2,3,4,5-Tetrahydrodipicolinate + L-Glutamate + H2O (R07613, EC 2.6.1.83). Catalysed by LL-diaminopimelate aminotransferase: PMT_1791.
(6) LL-2,6-Diaminoheptanedioate <=> meso-2,6-Diaminoheptanedioate (R02735, EC 5.1.1.7). Catalysed by diaminopimelate epimerase: PMT_0716.
(7) meso-2,6-Diaminoheptanedioate => L-Lysine. meso-2,6-Diaminoheptanedioate <=> L-Lysine + CO2 (R00451, EC 4.1.1.20). Catalysed by diaminopimelate decarboxylase: PMT_1059.

Further reactions
- N-Succinyl-2-L-amino-6-oxoheptanedioate <=> N-Succinyl-LL-2,6-diaminoheptanedioate. N-Succinyl-LL-2,6-diaminoheptanedioate + 2-Oxoglutarate <=> N-Succinyl-2-L-amino-6-oxoheptanedioate + L-Glutamate (R04475, EC 2.6.1.17). Catalysed by acetylornithine/N-succinyldiaminopimelate aminotransferase: PMT_0331.
- meso-2,6-Diaminoheptanedioate => UDP-N-acetylmuramoyl-L-alanyl-gamma-D-glutamyl-meso-2,6-diaminopimelate. ATP + UDP-N-acetylmuramoyl-L-alanyl-D-glutamate + meso-2,6-Diaminoheptanedioate <=> ADP + Orthophosphate + UDP-N-acetylmuramoyl-L-alanyl-gamma-D-glutamyl-meso-2,6-diaminopimelate (R02788, EC 6.3.2.13). Catalysed by UDP-N-acetylmuramoyl-L-alanyl-D-glutamate--2,6-diaminopimelate ligase: PMT_0230.
- UDP-N-acetylmuramoyl-L-alanyl-gamma-D-glutamyl-meso-2,6-diaminopimelate => UDP-N-acetylmuramoyl-L-alanyl-D-glutamyl-6-carboxy-L-lysyl-D-alanyl-D-alanine. ATP + UDP-N-acetylmuramoyl-L-alanyl-gamma-D-glutamyl-meso-2,6-diaminopimelate + D-Alanyl-D-alanine <=> ADP + Orthophosphate + UDP-N-acetylmuramoyl-L-alanyl-D-glutamyl-6-carboxy-L-lysyl-D-alanyl-D-alanine (R04617, EC 6.3.2.10). Catalysed by UDP-N-acetylmuramoyl-tripeptide--D-alanyl-D-alanine ligase: PMT_0401.
- L-Homoserine <=> L-Aspartate 4-semialdehyde. L-Homoserine + NAD+ <=> L-Aspartate 4-semialdehyde + NADH + H+ (R01773, EC 1.1.1.3). Catalysed by homoserine dehydrogenase: PMT_1143.
- L-Homoserine <=> L-Aspartate 4-semialdehyde. L-Homoserine + NADP+ <=> L-Aspartate 4-semialdehyde + NADPH + H+ (R01775, EC 1.1.1.3). Catalysed by homoserine dehydrogenase: PMT_1143.

Modules complete in this genome
- Lysine biosynthesis, DAP aminotransferase pathway, aspartate => lysine (M00527)
